84112.0 (lanl/friendlyNets): Pantothenate and CoA biosynthesis
Organism: Eggerthella lenta
12 reactions and 9 genes.
The model file names no subsystems; reactions are grouped by the subsystem or pathway that their identifiers have in BiGG, VMH, KEGG or MetaCyc, so a group may be only a fragment of its pathway.

1. CoA:apo-[acyl-carrier-protein] pantetheinephosphotransferase, EC 2.7.8.-, 2.7.8.7
   apo-ACP + CoA <-> Adenosine 3-5-bisphosphate + ACP  (cytosol)
   Genes: BDF40770.1

2. ATP:pantothenate 4'-phosphotransferase, EC 2.7.1.33
   ATP + PAN -> ADP + H+ + 4-phosphopantothenate  (cytosol)
   Genes: BDF41237.1 or BDF42551.1

3. (R)-4'-Phosphopantothenate:L-cysteine ligase, EC 6.3.2.5
   CTP + L-Cysteine + 4-phosphopantothenate -> (R)-4'-Phosphopantothenoyl-L-cysteine + PPi + CMP + 2 H+  (cytosol)
   Genes: BDF41405.1

4. N-[(R)-4'-Phosphopantothenoyl]-L-cysteine carboxy-lyase, EC 4.1.1.36
   H+ + (R)-4'-Phosphopantothenoyl-L-cysteine -> CO2 + Phosphopantetheine  (cytosol)
   Genes: BDF41405.1

5. ATP:pantetheine-4'-phosphate adenylyltransferase, EC 2.7.7.3
   Phosphopantetheine + ATP -> PPi + Dephospho-CoA  (cytosol)
   Genes: BDF41586.1

6. ATP:dephospho-CoA 3'-phosphotransferase, EC 2.7.1.24
   Dephospho-CoA + ATP -> ADP + CoA + H+  (cytosol)
   Genes: BDF42277.1

7. (R)-4'-Phosphopantothenate:L-cysteine ligase, EC 6.3.2.5, 6.3.2.51
   ATP + L-Cysteine + 4-phosphopantothenate -> PPi + AMP + 2 H+ + (R)-4'-Phosphopantothenoyl-L-cysteine  (cytosol)
   Genes: BDF41405.1

8. ATP:pantothenate 4'-phosphotransferase, EC 2.7.1.33
   N-Pantothenoylcysteine + ATP -> ADP + H+ + (R)-4'-Phosphopantothenoyl-L-cysteine  (cytosol)
   Genes: BDF41237.1 or BDF42551.1

9. ATP:pantothenate 4'-phosphotransferase, EC 2.7.1.33, 2.7.1.34
   Pantetheine + ATP -> ADP + H+ + Phosphopantetheine  (cytosol)
   Genes: BDF41237.1 or BDF42551.1

10. 2,3-Dihydroxy-3-methylbutanoate:NADP+ oxidoreductase (isomerizing), EC 1.1.1.86
   ALCTT + NADPH + H+ <-> NADP + 2,3-Dihydroxy-isovalerate  (cytosol)
   Genes: BDF41106.1

11. 2,3-Dihydroxy-3-methylbutanoate hydro-lyase, EC 4.2.1.9
   2,3-Dihydroxy-isovalerate -> 3-Methyl-2-oxobutanoate + H2O  (cytosol)
   Genes: BDF41103.1

12. 5,10-Methylenetetrahydrofolate:3-methyl-2-oxobutanoate hydroxymethyltransferase, EC 2.1.2.11
   H2O + 3-Methyl-2-oxobutanoate + 5-10-Methylenetetrahydrofolate <-> 2-Dehydropantoate + Tetrahydrofolate  (cytosol)
   Genes: BDF42232.1

Genes: BDF41405.1, BDF41103.1, BDF42277.1, BDF41586.1, BDF40770.1, BDF41237.1, BDF42551.1, BDF42232.1, BDF41106.1